De Novo Triacylglycerol Biosynthesis TG(i-24:0/i-17:0/14:0) (SMP0043121, PW044025)

Organism: Homo sapiens
Category: Metabolic

Description
A triglyceride (TG, triacylglycerol, TAG, or triacylglyceride) is an ester derived from glycerol and three fatty acids. Triglycerides are the main constituents of body fat in humans and other animals, as well as vegetable fat. They are also present in the blood to enable the bidirectional transference of adipose fat and blood glucose from the liver, and are a major component of human skin oils. (Wikipedia) De novo biosynthesis of triglycerides is also known as the phosphatidic acid pathway, and it is mainly associated with the liver and adipose tissue. All membrane-localized enzymes are coloured dark green in the image. First, dihydroxyacetone phosphate (or glycerone phosphate) from glycolysis is used by the cytosolic enzyme glycerol-3-phosphate dehydrogenase [NAD(+)] to synthesize sn-glycerol 3-phosphate. Second, the mitochondrial outer membrane enzyme glycerol-3-phosphate acyltransferase esterifies an acyl-group to the sn-1 position of sn-glycerol 3-phosphate to form 1-acyl-sn-glycerol 3-phosphate (lysophosphatidic acid or LPA). The next three steps are localized to the endoplasmic reticulum membrane. The enzyme 1-acyl-sn-glycerol-3-phosphate acyltransferase converts LPA into phosphatidic acid (1,2-diacyl-sn-glycerol 3-phosphate) by esterifying an acyl-group to the sn-2 position of the glycerol backbone. Next, magnesium-dependent phosphatidate phosphatase catalyzes the conversion of phosphatidic acid into diacylglycerol. Last, the enzyme diacylglycerol O-acyltransferase synthesizes triacylglycerol from diacylglycerol and a fatty acyl-CoA.

Reactions
1. NADH + Dihydroxyacetone phosphate + Hydrogen Ion => NAD + Glycerol 3-phosphate; catalyst: Glycerol-3-phosphate dehydrogenase [NAD(+)], cytoplasmic (GPD1)
2. Isotetracosanoyl-CoA + Glycerol 3-phosphate => Coenzyme A + LPA(i-24:0/0:0); catalyst: Glycerol-3-phosphate acyltransferase 1, mitochondrial (GPAM)
3. Isoheptadecanoyl-CoA + LPA(i-24:0/0:0) => Coenzyme A + PA(i-24:0/i-17:0); catalyst: 1-acyl-sn-glycerol-3-phosphate acyltransferase alpha (AGPAT1)
4. Water + PA(i-24:0/i-17:0) => DG(i-24:0/i-17:0/0:0) + Phosphate; catalyst: Phosphatidate phosphatase LPIN1 (LPIN1)
5. DG(i-24:0/i-17:0/0:0) + Tetradecanoyl-CoA => Coenzyme A + TG(i-24:0/i-17:0/14:0); catalyst: Diacylglycerol O-acyltransferase 1 (DGAT1)

Linked pathways
Glycolysis via Dihydroxyacetone phosphate

Proteins
Glycerol-3-phosphate acyltransferase 1, mitochondrial (GPAM, Q9HCL2); Glycerol-3-phosphate dehydrogenase [NAD(+)], cytoplasmic (GPD1, P21695); 1-acyl-sn-glycerol-3-phosphate acyltransferase alpha (AGPAT1, Q99943); Diacylglycerol O-acyltransferase 1 (DGAT1, O75907); Phosphatidate phosphatase LPIN1 (LPIN1, Q14693)

Metabolites
Coenzyme A; DG(i-24:0/i-17:0/0:0); Dihydroxyacetone phosphate; Glycerol 3-phosphate; Hydrogen Ion; Isoheptadecanoyl-CoA; Isotetracosanoyl-CoA; LPA(i-24:0/0:0); NAD; NADH; PA(i-24:0/i-17:0); Phosphate; TG(i-24:0/i-17:0/14:0); Tetradecanoyl-CoA; Water

References
PMID 18238778, PMID 21873652, PMID 16214399, PMID 8944226, PMID 24549054, PMID 7772607, PMID 14702039, PMID 17974005